The Consensus Genome-Scale Metabolic Model of Yeast (hongzhonglu/digital_cell_course): Transport [c, g]
Organism: Saccharomyces cerevisiae S288C
14 reactions and 2 genes.

- GDP-alpha-D-mannose [cytoplasm] + GMP [Golgi] => GDP-alpha-D-mannose [Golgi] + GMP [cytoplasm]. GDP-mannose antiport, encoded by VRG4. PMID 9395539.
- GDP-alpha-D-mannose [cytoplasm] <=> GDP-alpha-D-mannose [Golgi]. GDP-alpha-D-mannose transport, encoded by VRG4.
- GDP [Golgi] <=> GDP [cytoplasm]. GDP transport, no gene assigned.
- H+ [cytoplasm] <=> H+ [Golgi]. H+ diffusion, no gene assigned.
- H2O [cytoplasm] <=> H2O [Golgi]. water diffusion, no gene assigned.
- ceramide backbone [Golgi] => ceramide backbone [cytoplasm]. ceramide transport, no gene assigned. pseudo-reaction part of the SLIMEr formalism (PR #112); units in mg/gDWh
- inositol phosphomannosylinositol phosphoceramide backbone [Golgi] => inositol phosphomannosylinositol phosphoceramide backbone [cytoplasm]. inositol phosphomannosylinositol phosphoceramide transport, no gene assigned. pseudo-reaction part of the SLIMEr formalism (PR #112); units in mg/gDWh
- inositol-P-ceramide backbone [Golgi] => inositol-P-ceramide backbone [cytoplasm]. inositol-P-ceramide transport, no gene assigned. pseudo-reaction part of the SLIMEr formalism (PR #112); units in mg/gDWh
- mannosylinositol phosphorylceramide backbone [Golgi] => mannosylinositol phosphorylceramide backbone [cytoplasm]. mannosylinositol phosphorylceramide transport, no gene assigned. pseudo-reaction part of the SLIMEr formalism (PR #112); units in mg/gDWh
- chloride [Golgi] <=> chloride [cytoplasm]. Anion/proton exchange transporter GEF1 (CLC protein GEF1) (ClC-A) (ClC-Y1) (Voltage-gated chloride channel) [Cleaved into: GEF1 N-terminal; GEF1 C-terminal], encoded by GEF1. added after new annotation (PR #142)
- phosphate [cytoplasm] <=> phosphate [Golgi]. phosphate transport, no gene assigned. added after Gapfilling (PR #185); rhea:32823; unknown transporter
- UDP [cytoplasm] <=> UDP [Golgi]. UDP transport, no gene assigned. added after Gapfilling (PR #185); unknown transporter
- UMP [cytoplasm] <=> UMP [Golgi]. UMP transport, no gene assigned. added after Gapfilling (PR #185); rhea:27926; unknown transporter
- UDP-N-acetyl-alpha-D-glucosamine [cytoplasm] <=> UDP-N-acetyl-alpha-D-glucosamine [Golgi]. UDP-N-acetyl-alpha-D-glucosamine transport, no gene assigned. added after Gapfilling (PR #185); seed:rxn09342; unknown transporter

Genes: VRG4, GEF1